Central Metabolism in an organism or community that the file does not name
Subsystem of SRR9274852.asm1 (Gibbons-Lab/2021_microbiome_course_data), a genome-scale metabolic model of an organism or community that the file does not name. It holds 3 reactions and 3 genes.
The model file names no subsystems; reactions are grouped by the subsystem or pathway that their identifiers have in BiGG, VMH, KEGG or MetaCyc, so a group may be only a fragment of its pathway.

1. 1,3-propanediol dehydrogenase (13PPDH), EC 1.1.1.202
   3-Hydroxypropanal + H+ + NADH <=> 1,3-Propanediol + NAD+  (cytosol)
   Genes: k141_45_26

2. Fumarate reductase / succinate dehydrogenase (irreversible) (periplasmic, membrane potential dissipating) (FRD2rpp)
   2 H+ [periplasm] + Menaquinone 8 [cytosol] + Succinate [cytosol] => Fumarate [cytosol] + 2 H+ [cytosol] + Menaquinol 8 [cytosol]
   Genes: k141_25_27

3. Pyruvate,phosphate dikinase. (PPDK), EC 2.7.9.1
   ATP + Phosphate + Pyruvate => AMP + H+ + Phosphoenolpyruvate + Diphosphate  (cytosol)
   Genes: k141_16_10

Genes: k141_45_26, k141_25_27, k141_16_10